One subsystem of AGORA2 Shigella flexneri CDC 796 83, a genome-scale metabolic model of Shigella flexneri CDC 796 83, version 2.01: 25 reactions and 37 genes.

- Citrate ⇌ cis-Aconitate + H2O in the cytosol. aconitase (half-reaction A, Citrate hydro-lyase) (EC 4.2.1.3), encoded by SGF_RS12135. MetaNetX MNXR443.
- cis-Aconitate + H2O ⇌ Isocitrate in the cytosol. aconitase (half-reaction B, Isocitrate hydro-lyase) (EC 4.2.1.3), encoded by SGF_RS12135. MetaNetX MNXR30609.
- Isocitrate + NAD+ → 2-Oxoglutarate + CO2 + NADH in the cytosol. isocitrate dehydrogenase NAD irreversible, no gene assigned.
- 2-Oxoglutarate + H+ + Thiamine diphosphate → 3-Carboxy-1-hydroxypropyl-ThPP + CO2 in the cytosol. 2-oxoglutarate dehydrogenase (EC 1.2.4.2), encoded by 945360.3.2067_13.peg or 945360.3.4902_11.peg or 945360.3.4903_11.peg or 945360.3.4904_12.peg. MetaNetX MNXR70375.
- 3-Carboxy-1-hydroxypropyl-ThPP + lipoamide ⇌ S-Succinyldihydrolipoamide + Thiamine diphosphate in the cytosol. 3-Carboxy-1-hydroxypropyl-ThPP:lipoamide (EC 1.2.4.2), encoded by 945360.3.2067_13.peg or 945360.3.4902_11.peg or 945360.3.4903_11.peg or 945360.3.4904_12.peg. MetaNetX MNXR79613.
- Isocitrate + NADP+ → 2-Oxoglutarate + CO2 + NADPH in the cytosol. Isocitrate Dehydrogenase (NADP) (EC 1.1.1.42), encoded by 945360.3.3433_7.peg.
- Isocitrate → glyoxylate + Succinate in the cytosol. Isocitrate lyase (EC 4.1.3.1), encoded by 945360.3.393_41.peg or 945360.3.394_41.peg. MetaNetX MNXR31733.
- FAD + Succinate → FADH2 + Fumarate in the cytosol. succinate dehydrogenase, encoded by SGF_RS0125465 or SGF_RS00570 or (unknown gene and (SGF_RS00565 or SGF_RS20040) and (SGF_RS20035 or SGF_RS00560)) or SGF_RS20025 or SGF_RS20030.
- Fumarate + Menaquinol 8 → Menaquinone 8 + Succinate in the cytosol. fumarate reductase (EC 1.3.99.1), encoded by 945360.3.231_22.peg or 945360.3.233_24.peg or 945360.3.234_26.peg. MetaNetX MNXR26704.
- L-malate + Menaquinone 8 → Menaquinol 8 + Oxaloacetate in the cytosol. Malate dehydrogenase (menaquinone 8 as acceptor) (EC 1.1.5.4), encoded by 945360.3.1922_40.peg. MetaNetX MNXR26688.
- L-malate + NAD+ ⇌ H+ + NADH + Oxaloacetate in the cytosol. Malate Dehydrogenase (EC 1.1.1.299, 1.1.1.37), encoded by 945360.3.1175_38.peg or 945360.3.4538_38.peg. Rhea 21435; KEGG R00342; MetaNetX MNXR101439.
- Citrate + CoA + H+ ⇌ Acetyl-CoA + H2O + Oxaloacetate in the cytosol. Oxaloacetate synthase, reversible (EC 2.3.3.1, 2.3.3.3, 4.1.3.7), encoded by 945360.3.4896.peg. MetaNetX MNXR1298.
- ATP + Oxaloacetate → ADP + CO2 + Phosphoenolpyruvate in the cytosol. phosphoenolpyruvate carboxykinase (EC 4.1.1.49), encoded by SGF_RS16555.
- Menaquinone 8 + Succinate → Fumarate + Menaquinol 8 in the cytosol. succinate dehydrogenase (irreversible) (menaquinone8), encoded by 945360.3.4897_29.peg or 945360.3.4898_33.peg.
- 2-Demethylmenaquinol 8 + Fumarate → 2-Demethylmenaquinone 8 + Succinate in the cytosol. fumarate reductase (EC 1.3.99.1), encoded by 945360.3.231_22.peg or 945360.3.233_24.peg or 945360.3.234_26.peg. MetaNetX MNXR69006.
- Ubiquinone-8 + Succinate → Fumarate + Ubiquinol-8 in the cytosol. succinate dehydrogenase (irreversible) (EC 1.3.5.2), encoded by 945360.3.4897_29.peg or 945360.3.4898_33.peg. MetaNetX MNXR69008.
- Fumarate + Ubiquinol-8 → Ubiquinone-8 + Succinate in the cytosol. fumarate reductase (EC 1.3.99.1), no gene assigned.
- ATP + CoA + Succinate ⇌ ADP + phosphate + Succinyl-CoA in the cytosol. succinyl-CoA synthetase (ADP-forming) (EC 6.2.1.5), encoded by 945360.3.4905_21.peg or 945360.3.4906_20.peg. MetaNetX MNXR4958.
- dihydrolipoamide + Succinyl-CoA → S-Succinyldihydrolipoamide + CoA in the cytosol. succinyl-CoA:enzyme N6-(dihydrolipoyl)lysine S-succinyltransferase, irreversible, encoded by 945360.3.2067_13.peg or 945360.3.4902_11.peg or 945360.3.4903_11.peg or 945360.3.4904_12.peg.
- Fumarate + H2O ⇌ L-malate in the cytosol. Fumarase (EC 4.2.1.2), encoded by 945360.3.248_36.peg or 945360.3.258_35.peg or 945360.3.2979_34.peg or 945360.3.2980_36.peg. Rhea 12463; KEGG R01082; MetaNetX MNXR99705.
- FAD + L-malate → FADH2 + Oxaloacetate in the cytosol. (S)-Malate:FAD oxidoreductase, irreversible, encoded by SGF_RS12720.
- L-malate + Ubiquinone-8 → Oxaloacetate + Ubiquinol-8 in the cytosol. Malate dehydrogenase (ubiquinone 8 as acceptor) (EC 1.1.5.4), encoded by 945360.3.1922_40.peg. MetaNetX MNXR69427.
- L-malate + NAD+ → CO2 + NADH + Pyruvate in the cytosol. malic enzyme (NAD) (EC 1.1.1.38), encoded by SGF_RS08110. MetaNetX MNXR3470.
- Citrate → Acetate + Oxaloacetate in the cytosol. Citrate Lyase (EC 4.1.3.6), encoded by SGF_RS10595 or SGF_RS10590 or SGF_RS10600. Rhea 10763; KEGG R00362; MetaNetX MNXR96731.
- FADH2 + Ubiquinone-8 ⇌ FAD + Ubiquinol-8 in the cytosol. succinate dehyrdogenase (EC 1.3.99.1), encoded by ((SGF_RS20035 or SGF_RS00560) and (SGF_RS00565 or SGF_RS20040)) or SGF_RS0125465 or SGF_RS00570. MetaNetX MNXR84240.

Genes: 945360.3.2067_13.peg, 945360.3.4902_11.peg, 945360.3.4903_11.peg, 945360.3.4904_12.peg, SGF_RS12135, SGF_RS10595, SGF_RS10590, SGF_RS10600, 945360.3.231_22.peg, 945360.3.233_24.peg, 945360.3.234_26.peg, 945360.3.248_36.peg, 945360.3.258_35.peg, 945360.3.2979_34.peg, 945360.3.2980_36.peg, 945360.3.3433_7.peg, 945360.3.393_41.peg, 945360.3.394_41.peg, SGF_RS12720, 945360.3.1175_38.peg, 945360.3.4538_38.peg, 945360.3.1922_40.peg, SGF_RS08110, 945360.3.4896.peg, SGF_RS16555, SGF_RS0125465, SGF_RS00570, SGF_RS00565, SGF_RS20040, SGF_RS20035, SGF_RS00560, SGF_RS20025, SGF_RS20030, 945360.3.4897_29.peg, 945360.3.4898_33.peg, 945360.3.4905_21.peg, 945360.3.4906_20.peg

Subsystem: Citric acid cycle